AGORA2 Mycoplasma pneumoniae 19294: Nucleotide salvage pathway
Organism: Mycoplasma pneumoniae 19294
4 reactions and 6 genes.
Reactions are grouped by the subsystem they have in other AGORA2 strains.

reaction | equation | compartment | EC | gene rule | PMID
ADPT: Adenine Phosphoribosyltransferase | Adenine + 5-Phospho-alpha-D-ribose 1-diphosphate -> AMP + Diphosphate | cytoplasm | 2.4.2.7, 2.4.2.8 | B434_RS03750 or WP_019830471.1 | -
GUAPRT: Guanine Phosphoribosyltransferase | Guanine + 5-Phospho-alpha-D-ribose 1-diphosphate -> GMP + Diphosphate | cytoplasm | 2.4.2.22, 2.4.2.7, 2.4.2.8 | hpt [WP_014325673.1] or B434_RS01445 | -
HXPRT: Hypoxanthine Phosphoribosyltransferase (Hypoxanthine) | Hypoxanthine + 5-Phospho-alpha-D-ribose 1-diphosphate -> IMP + Diphosphate | cytoplasm | 2.4.2.8 | hpt [WP_014325673.1] or B434_RS01445 | -
UPPRT: uracil phosphoribosyltransferase | 5-Phospho-alpha-D-ribose 1-diphosphate + uracil -> Diphosphate + UMP | cytoplasm | 2.4.2.9 | (upp [WP_010874390.1] or B434_RS01700) and unknown gene | -